Path2Models BMID000000142824: Carbon fixation pathways in prokaryotes
Organism: Neisseria meningitidis serogroup B (strain M01-240149)
19 reactions and 34 genes.
The model assigns no subsystems; reactions are grouped by the KEGG pathway of their KEGG reaction, so a group may be only a fragment of its pathway. Arrows are two-way because the pipeline did not curate directions.

- ADP + phosphate + succinyl-CoA(5-) <=> CoA + succinate(2-) + ATP in the intracellular. Succinate:CoA ligase (ADP-forming) (EC 6.2.1.4, 6.2.1.5), encoded by NMBM01240149_1129 or NMBM01240149_1130.
- H(+) + succinate(2-) + FAD <=> H(+) + FADH2 + fumarate(2-) in the intracellular. Succinate:(acceptor) oxidoreductase (EC 1.3.5.1, 1.3.99.1), encoded by NMBM01240149_1137 or NMBM01240149_1138 or NMBM01240149_1139 or NMBM01240149_1140.
- H2O + fumarate(2-) <=> (S)-malate in the intracellular. (S)-malate hydro-lyase (fumarate-forming) (EC 4.2.1.2), encoded by NMBM01240149_0565 or NMBM01240149_0706.
- succinyl-CoA(5-) + (S)-malate <=> (S)-malyl-CoA + succinate(2-) in the intracellular. succinyl-CoA:malate CoA-transferase (EC 2.8.3.-), encoded by NMBM01240149_1129 or NMBM01240149_1130.
- H2O + cis-aconitate(3-) <=> isocitrate(3-) in the intracellular. isocitrate hydro-lyase (cis-aconitate-forming) (EC 4.2.1.3), encoded by NMBM01240149_0609 or NMBM01240149_1655.
- CO(2) + 2-oxoglutarate + NADPH <=> NADP(+) + isocitrate(3-) in the intracellular. Isocitrate:NADP+ oxidoreductase (decarboxylating) (EC 1.1.1.42), encoded by NMBM01240149_1167.
- (6R)-5,10-methylenetetrahydrofolate + NADP(+) <=> (6R)-5,10-methenyltetrahydrofolate + NADPH in the intracellular. 5,10-methylenetetrahydrofolate:NADP+ oxidoreductase (EC 1.5.1.5), encoded by NMBM01240149_0103.
- H2O + (6R)-5,10-methenyltetrahydrofolate <=> H(+) + 10-formyltetrahydrofolate(2-) in the intracellular. 5,10-Methenyltetrahydrofolate 5-hydrolase (decyclizing) (EC 3.5.4.9, 6.3.4.3), encoded by NMBM01240149_0103.
- ATP + formate + (6S)-5,6,7,8-tetrahydrofolate <=> 10-formyltetrahydrofolate(2-) + ADP + phosphate in the intracellular. Formate:tetrahydrofolate ligase (ADP-forming) (EC 3.5.4.9, 6.3.4.3), encoded by NMBM01240149_0346 or NMBM01240149_0615 or NMBM01240149_1106.
- H2O + cis-aconitate(3-) <=> citrate in the intracellular. citrate hydro-lyase (cis-aconitate-forming) (EC 4.2.1.3, 4.2.1.4), encoded by NMBM01240149_0609 or NMBM01240149_1655.
- CoA + citrate + ATP <=> acetyl-CoA(4-) + oxaloacetate + ADP + phosphate in the intracellular. acetyl-CoA:oxaloacetate C-acetyltransferase [(pro-S)-carboxymethyl-forming, ADP-phosphorylating] (EC 2.3.3.8, 4.1.3.6), encoded by NMBM01240149_1135.
- CoA + acetyl phosphate(2-) <=> acetyl-CoA(4-) + phosphate in the intracellular. acetyl-CoA:phosphate acetyltransferase (EC 2.3.1.8), encoded by NMBM01240149_1465.
- H(+) + malonyl-CoA(5-) + ADP + phosphate <=> acetyl-CoA(4-) + ATP + bicarbonate in the intracellular. Acetyl-CoA:carbon-dioxide ligase (ADP-forming) (EC 6.4.1.2), encoded by NMBM01240149_0327 or NMBM01240149_0328 or NMBM01240149_0989 or NMBM01240149_1414.
- H(+) + CO(2) + reduced ferredoxin + acetyl-CoA(4-) <=> CoA + oxidized ferredoxin + pyruvate in the intracellular. pyruvate:ferredoxin 2-oxidoreductase (CoA-acetylating) (EC 1.2.7.-, 1.2.7.1), encoded by NMBM01240149_0811 or NMBM01240149_0813 or NMBM01240149_0814 or NMBM01240149_1132 or NMBM01240149_1141.
- 2 H(+) + CO(2) + 2 reduced ferredoxin + succinyl-CoA(5-) <=> CoA + 2 oxidized ferredoxin + 2-oxoglutarate in the intracellular. 2-oxoglutarate:ferredoxin oxidoreductase (decarboxylating) (EC 1.2.7.3), encoded by NMBM01240149_0811 or NMBM01240149_1132 or NMBM01240149_1133 or NMBM01240149_1134 or NMBM01240149_1141.
- H2O + pyruvate + ATP <=> 2 H(+) + AMP + phosphoenolpyruvate + phosphate in the intracellular. ATP:pyruvate,water phosphotransferase (EC 2.7.9.2), encoded by NMBM01240149_1478 or NMBM01240149_0089.
- H(+) + oxaloacetate + phosphate <=> CO(2) + H2O + phosphoenolpyruvate in the intracellular. phosphate:oxaloacetate carboxy-lyase (adding phosphate;phosphoenolpyruvate-forming) (EC 4.1.1.31), encoded by NMBM01240149_0120.
- acetyl phosphate(2-) + ADP <=> acetate + ATP in the intracellular. ATP:acetate phosphotransferase (EC 2.7.2.1, 2.7.2.15), encoded by NMBM01240149_0651 or NMBM01240149_1653.
- H(+) + NADH(2-) + (6R)-5,10-methylenetetrahydrofolate <=> 5-methyltetrahydrofolate(2-) + NAD(+) in the intracellular. 5-methyltetrahydrofolate:NAD+ oxidoreductase (EC 1.5.1.20), encoded by NMBM01240149_1144.